One subsystem of AGORA2 Salmonella enterica subsp enterica serovar Heidelberg str CFSAN00322, a genome-scale metabolic model of Salmonella enterica subsp enterica serovar Heidelberg str CFSAN00322, version 2.01: 10 reactions and 7 genes.

reaction | equation | compartment | EC | gene rule | PMID
acetyl-CoA C-acyltransferase (butanoyl-CoA) (r) | Acetyl-CoA + Butanoyl-CoA <=> 3-Oxohexanoyl-CoA + CoA | cytosol | 2.3.1.16 | (CFSAN00322_RS25175 or CFSAN00322_RS24440) or (CFSAN00322_RS24440 or CFSAN00322_RS25175 or CFSAN00322_RS45345) | -
acetyl-CoA C-acyltransferase (hexanoyl-CoA) (r) | Acetyl-CoA + Hexanoyl-CoA (n-C6:0CoA) <=> 3-Oxooctanoyl-CoA + CoA | cytosol | 2.3.1.16 | CFSAN00322_RS24440 or CFSAN00322_RS25175 | -
acetyl-CoA C-acyltransferase (octanoyl-CoA) (r) | Acetyl-CoA + Octanoyl-CoA (n-C8:0CoA) <=> 3-Oxodecanoyl-CoA + CoA | cytosol | 2.3.1.16 | CFSAN00322_RS25175 or CFSAN00322_RS24440 | -
acetyl-CoA C-acyltransferase (decanoyl-CoA) (r) | Acetyl-CoA + Decanoyl-CoA (n-C10:0CoA) <=> 3-Oxododecanoyl-CoA + CoA | cytosol | 2.3.1.16 | CFSAN00322_RS25175 or CFSAN00322_RS24440 | -
acetyl-CoA C-acyltransferase (dodecanoyl-CoA) (r) | Acetyl-CoA + Dodecanoyl-CoA (n-C12:0CoA) <=> 3-Oxotetradecanoyl-CoA + CoA | cytosol | 2.3.1.16 | CFSAN00322_RS25175 or CFSAN00322_RS24440 | -
acetyl-CoA C-acyltransferase (tetradecanoyl-CoA) (r) | Acetyl-CoA + Tetradecanoyl-CoA (n-C14:0CoA) <=> 3-oxopalmitoyl-CoA(4-) + CoA | cytosol | 2.3.1.16 | CFSAN00322_RS25175 or CFSAN00322_RS24440 | -
Acetyl Coenzyme A Acp Transacylase | acyl carrier protein + Acetyl-CoA <=> Acetyl-ACP + CoA | cytosol | 2.3.1.38 | CFSAN00322_RS29110 and CFSAN00322_RS29130 | -
Butyrobetainyl-CoA conversion to crotonobetainyl-CoA | gamma-butyrobetainyl-CoA + NAD+ <=> crotonobetainyl-CoA + H+ + NADH | cytosol | - | - | -
crotonobetainyl-CoA: carnitine CoA transferase | L-Carnitine + crotonobetainyl-CoA <=> L-Carnitinyl-CoA + crotonobetaine | cytosol | 2.8.3.21 | CFSAN00322_RS25515 | -
Malonyl Coenzyme A-Acp Transacylase | acyl carrier protein + Malonyl-CoA <=> CoA + Malonyl-[acyl-carrier protein] | cytosol | 2.3.1.85 | CFSAN00322_RS29115 | -

Subsystem: Fatty acid oxidation